Pathway: Biosynthesis of secondary metabolites - Phyllobacterium meliloti (part 2 of 2)
KEGG pathway pmel01110
Organism: Phyllobacterium meliloti (Prokaryotes > Bacteria > Alphaproteobacteria > Phyllobacterium)
Projected from a reference pathway through KEGG orthologs, so not all of it need apply to this organism.
Only part of this genome's gene assignments is listed here.

Further reactions:
* Pyruvate <=> Acetyl-CoA. Pyruvate + CoA + NAD+ <=> Acetyl-CoA + CO2 + NADH + H+ (R00209, EC 1.2.1.104). Catalysed by pyruvate dehydrogenase E1 component subunit alpha: pdhA (LLE53_006550); dihydrolipoyl dehydrogenase: lpdA.
* Dimethylallyl diphosphate <=> tRNA containing 6-isopentenyladenosine. Dimethylallyl diphosphate + tRNA adenine <=> Diphosphate + tRNA containing 6-isopentenyladenosine (R01122, EC 2.5.1.75). Catalysed by tRNA dimethylallyltransferase: miaA (LLE53_002440).
* Menaquinone <=> Menaquinol. Menaquinone + H+ + NADH <=> Menaquinol + NAD+ (R02964, EC 1.6.5.2). Catalysed by NAD(P)H dehydrogenase (quinone): wrbA (LLE53_004205).
* Phylloquinol <=> Phylloquinone. Phylloquinone + NADH + H+ <=> Phylloquinol + NAD+ (R03816, EC 1.6.5.2). Catalysed by NAD(P)H dehydrogenase (quinone): wrbA.
* 2-Oxoglutarate <=> Succinyl-CoA. 2-Oxoglutarate + CoA + NAD+ <=> Succinyl-CoA + CO2 + NADH + H+ (R08549, EC 1.2.1.105). Catalysed by dihydrolipoyl dehydrogenase: lpdA; 2-oxoglutarate dehydrogenase E2 component (dihydrolipoamide succinyltransferase): odhB (LLE53_015630).
* L-Glutamate <=> 2-Oxoglutarate. 2 L-Glutamate + NADP+ <=> L-Glutamine + 2-Oxoglutarate + NADPH + H+ (R00114, EC 1.4.1.13). Catalysed by glutamate synthase (NADPH) large chain: gltB (LLE53_000225).
* L-Glutamate <=> L-Glutamyl 5-phosphate. ATP + L-Glutamate <=> ADP + L-Glutamyl 5-phosphate (R00239, EC 2.7.2.11). Catalysed by glutamate 5-kinase: proB (LLE53_016545).
* N-Acetyl-L-glutamate <=> N-Acetyl-L-glutamate 5-phosphate. ATP + N-Acetyl-L-glutamate <=> ADP + N-Acetyl-L-glutamate 5-phosphate (R02649, EC 2.7.2.8). Catalysed by acetylglutamate kinase: argB (LLE53_012910).
* Uroporphyrinogen I <=> Coproporphyrinogen I. Uroporphyrinogen I <=> Coproporphyrinogen I + 4 CO2 (R04972, EC 4.1.1.37). Catalysed by uroporphyrinogen decarboxylase: hemE.
* Heme <=> Heme O. Heme + H2O + trans,trans-Farnesyl diphosphate <=> Heme O + Diphosphate (R07411, EC 2.5.1.141). Catalysed by heme o synthase: cyoE (LLE53_010400).
* 3-Phospho-D-glycerate <=> 3-Phosphonooxypyruvate. 3-Phospho-D-glycerate + NAD+ <=> 3-Phosphonooxypyruvate + NADH + H+ (R01513, EC 1.1.1.95). Catalysed by D-3-phosphoglycerate dehydrogenase / 2-oxoglutarate reductase: serA (LLE53_017255).
* L-Serine <=> O-Phospho-L-serine. O-Phospho-L-serine + H2O <=> L-Serine + Orthophosphate (R00582, EC 3.1.3.3). Catalysed by phosphoserine phosphatase: serB (LLE53_002435).
* O-Phospho-L-serine <=> 3-Phosphonooxypyruvate. O-Phospho-L-serine + 2-Oxoglutarate <=> 3-Phosphonooxypyruvate + L-Glutamate (R04173, EC 2.6.1.52). Catalysed by phosphoserine aminotransferase: LLE53_017250.
* 2-(2'-Methylthio)ethylmalic acid <=> 3-(2'-Methylthio)ethylmalic acid (R08620, EC 4.2.1.170). Catalysed by 3-isopropylmalate/(R)-2-methylmalate dehydratase large subunit: leuC.
* 2-Oxo-5-methylthiopentanoic acid <=> Homomethionine. 2-Oxo-5-methylthiopentanoic acid + L-Amino acid <=> Homomethionine + 2-Oxo acid (R08622, EC 2.6.1.-). Catalysed by branched-chain amino acid aminotransferase: LLE53_001335.
* L-Homocysteine <=> L-Methionine. 5-Methyltetrahydropteroyltri-L-glutamate + L-Homocysteine <=> Tetrahydropteroyltri-L-glutamate + L-Methionine (R04405, EC 2.1.1.14). Catalysed by 5-methyltetrahydropteroyltriglutamate--homocysteine methyltransferase: metE (LLE53_001390).
* 2-Phospho-D-glycerate <=> Phosphoenolpyruvate. 2-Phospho-D-glycerate <=> Phosphoenolpyruvate + H2O (R00658, EC 4.2.1.11). Catalysed by enolase 1/2/3: eno (LLE53_006565).
* Ammonia <=> L-Glutamine. L-Glutamine + H2O <=> L-Glutamate + Ammonia (R00256, EC 3.5.1.2, 6.3.5.5). Catalysed by glutaminase: LLE53_003625; carbamoyl-phosphate synthase large subunit: carB; carbamoyl-phosphate synthase small subunit: carA; phosphoribosylformylglycinamidine synthase subunit PurQ / glutaminase: purQ (LLE53_003690).
* L-Proline <=> (S)-1-Pyrroline-5-carboxylate. L-Proline + Quinone <=> (S)-1-Pyrroline-5-carboxylate + Hydroquinone (R01253, EC 1.5.5.2). Catalysed by RHH-type transcriptional regulator, proline utilization regulon repressor / proline dehydrogenase / delta 1-pyrroline-5-carboxylate dehydrogenase: putA (LLE53_001085).
* ATP + Glycerol <=> ADP + sn-Glycerol 3-phosphate (R00847, EC 2.7.1.30). Catalysed by glycerol kinase: glpK (LLE53_013615).
* Phosphatidylethanolamine <=> Phosphatidyl-N-methylethanolamine. S-Adenosyl-L-methionine + Phosphatidylethanolamine <=> S-Adenosyl-L-homocysteine + Phosphatidyl-N-methylethanolamine (R02056, EC 2.1.1.17). Catalysed by phosphatidylethanolamine/phosphatidyl-N-methylethanolamine N-methyltransferase: LLE53_010785, LLE53_014935.
* Phosphatidyl-N-methylethanolamine <=> Phosphatidyl-N-dimethylethanolamine. S-Adenosyl-L-methionine + Phosphatidyl-N-methylethanolamine <=> S-Adenosyl-L-homocysteine + Phosphatidyl-N-dimethylethanolamine (R03424, EC 2.1.1.71). Catalysed by phosphatidylethanolamine/phosphatidyl-N-methylethanolamine N-methyltransferase: LLE53_010785, LLE53_014935.
* Phosphatidyl-N-dimethylethanolamine <=> Phosphatidylcholine. S-Adenosyl-L-methionine + Phosphatidyl-N-dimethylethanolamine <=> S-Adenosyl-L-homocysteine + Phosphatidylcholine (R01320, EC 2.1.1.71). Catalysed by phosphatidylethanolamine/phosphatidyl-N-methylethanolamine N-methyltransferase: LLE53_010785, LLE53_014935.
* ADP <=> ATP. ATP + NDP <=> ADP + Nucleoside triphosphate (R00331, EC 2.7.4.6). Catalysed by nucleoside-diphosphate kinase: ndk (LLE53_008475).
* N-Acetyl-L-glutamate 5-semialdehyde <=> N-Acetyl-L-glutamate 5-phosphate. N-Acetyl-L-glutamate 5-semialdehyde + Orthophosphate + NADP+ <=> N-Acetyl-L-glutamate 5-phosphate + NADPH + H+ (R03443, EC 1.2.1.38). Catalysed by N-acetyl-gamma-glutamyl-phosphate reductase: argC (LLE53_007790).
* L-Ornithine <=> Putrescine. L-Ornithine <=> Putrescine + CO2 (R00670, EC 4.1.1.17). Catalysed by ornithine decarboxylase: odc2 (LLE53_000380).
* 2-Polyprenyl-6-methoxyphenol <=> 2-Polyprenyl-6-methoxy-1,4-benzoquinone. 2-Polyprenyl-6-methoxyphenol + Oxygen <=> 2-Polyprenyl-6-methoxy-1,4-benzoquinone + H2O (R08773, EC 1.14.13.-). Catalysed by 2-octaprenyl-6-methoxyphenol hydroxylase: LLE53_015780.
* D-Fructose 1,6-bisphosphate <=> Glycerone phosphate + D-Glyceraldehyde 3-phosphate (R01068, EC 4.1.2.13). Catalysed by fructose-bisphosphate aldolase, class I: LLE53_016805; fructose-bisphosphate aldolase, class II: fba (LLE53_018615).
* D-Glyceraldehyde 3-phosphate <=> Glycerone phosphate (R01015, EC 5.3.1.1). Catalysed by triosephosphate isomerase (TIM): tpiA (LLE53_006600).
* D-Glyceraldehyde 3-phosphate <=> 3-Phospho-D-glyceroyl phosphate. D-Glyceraldehyde 3-phosphate + Orthophosphate + NAD+ <=> 3-Phospho-D-glyceroyl phosphate + NADH + H+ (R01061, EC 1.2.1.12). Catalysed by glyceraldehyde 3-phosphate dehydrogenase (phosphorylating): gap (LLE53_016795).
* D-Glyceraldehyde 3-phosphate + D-Fructose 6-phosphate <=> D-Erythrose 4-phosphate + D-Xylulose 5-phosphate. D-Fructose 6-phosphate + D-Glyceraldehyde 3-phosphate <=> D-Erythrose 4-phosphate + D-Xylulose 5-phosphate (R01067, EC 2.2.1.1). Catalysed by transketolase: tkt (LLE53_016790), tkt (LLE53_018620).
* D-Glyceraldehyde 3-phosphate + Sedoheptulose 7-phosphate <=> D-Xylulose 5-phosphate + D-Ribose 5-phosphate. Sedoheptulose 7-phosphate + D-Glyceraldehyde 3-phosphate <=> D-Ribose 5-phosphate + D-Xylulose 5-phosphate (R01641, EC 2.2.1.1). Catalysed by transketolase: tkt.
* D-Ribose 5-phosphate <=> D-Ribulose 5-phosphate (R01056, EC 5.3.1.6). Catalysed by ribose 5-phosphate isomerase A: rpiA (LLE53_003330).
* D-Glyceraldehyde 3-phosphate + Sedoheptulose 7-phosphate <=> D-Erythrose 4-phosphate + D-Fructose 6-phosphate. Sedoheptulose 7-phosphate + D-Glyceraldehyde 3-phosphate <=> D-Erythrose 4-phosphate + D-Fructose 6-phosphate (R08575, EC 2.2.1.2). Catalysed by transaldolase: fsa (LLE53_016160).
* D-Fructose 6-phosphate <=> D-Fructose 1,6-bisphosphate. D-Fructose 1,6-bisphosphate + H2O <=> D-Fructose 6-phosphate + Orthophosphate (R00762, EC 3.1.3.11). Catalysed by fructose-1,6-bisphosphatase I: LLE53_018630; fructose-1,6-bisphosphatase II / sedoheptulose-1,7-bisphosphatase: glpX (LLE53_005080).
* 2-Oxoadipate <=> Glutaryl-CoA. 2-Oxoadipate + CoA + NAD+ <=> Glutaryl-CoA + CO2 + NADH + H+ (R01933, EC 1.2.1.-). Catalysed by dihydrolipoyl dehydrogenase: lpdA; 2-oxoglutarate dehydrogenase E2 component (dihydrolipoamide succinyltransferase): odhB.
* Indole <=> L-Tryptophan. L-Serine + Indole <=> L-Tryptophan + H2O (R00674, EC 4.2.1.20). Catalysed by tryptophan synthase alpha chain: trpA.
* L-Arginine <=> Urea + L-Ornithine. L-Arginine + H2O <=> L-Ornithine + Urea (R00551, EC 3.5.3.1). Catalysed by arginase: rocF (LLE53_006885).
* Propanoyl-CoA <=> (S)-Methylmalonyl-CoA. ATP + Propanoyl-CoA + HCO3- <=> ADP + Orthophosphate + (S)-Methylmalonyl-CoA (R01859, EC 6.4.1.3). Catalysed by propionyl-CoA carboxylase alpha subunit: LLE53_007105.
* (S)-Malate <=> Fumarate. (S)-Malate <=> Fumarate + H2O (R01082, EC 4.2.1.2). Catalysed by fumarate hydratase, class II: fumC (LLE53_011320).
* D-Glucose 1-phosphate <=> alpha-D-Glucose 6-phosphate (R00959, EC 5.4.2.2). Catalysed by phosphoglucomutase: LLE53_013310.
* alpha-D-Glucose 6-phosphate <=> beta-D-Glucose 6-phosphate (R02739, EC 5.3.1.9). Catalysed by glucose-6-phosphate isomerase: pgi (LLE53_014430).
* beta-D-Glucose 6-phosphate <=> D-Glucono-1,5-lactone 6-phosphate. beta-D-Glucose 6-phosphate + NADP+ <=> D-Glucono-1,5-lactone 6-phosphate + NADPH + H+ (R02736, EC 1.1.1.363, 1.1.1.49). Catalysed by glucose-6-phosphate 1-dehydrogenase: zwf (LLE53_011630), zwf (LLE53_023260).
* D-Glucono-1,5-lactone 6-phosphate <=> 6-Phospho-D-gluconate. D-Glucono-1,5-lactone 6-phosphate + H2O <=> 6-Phospho-D-gluconate (R02035, EC 3.1.1.31). Catalysed by 6-phosphogluconolactonase: pgl (LLE53_011635).
* 6-Phospho-D-gluconate <=> D-Ribulose 5-phosphate. 6-Phospho-D-gluconate + NADP+ <=> D-Ribulose 5-phosphate + CO2 + NADPH + H+ (R01528, EC 1.1.1.44). Catalysed by 6-phosphogluconate dehydrogenase: gndA (LLE53_000410), gnd (LLE53_010240).
* 6-Phospho-D-gluconate <=> D-Ribulose 5-phosphate. 6-Phospho-D-gluconate + NAD+ <=> D-Ribulose 5-phosphate + CO2 + NADH + H+ (R10221, EC 1.1.1.343). Catalysed by 6-phosphogluconate dehydrogenase: gndA, gnd.
* beta-D-Glucose 6-phosphate <=> D-Glucono-1,5-lactone 6-phosphate. beta-D-Glucose 6-phosphate + NAD+ <=> D-Glucono-1,5-lactone 6-phosphate + NADH + H+ (R10907, EC 1.1.1.363). Catalysed by glucose-6-phosphate 1-dehydrogenase: zwf.
* alpha-D-Glucose 6-phosphate <=> beta-D-Fructose 6-phosphate (R02740, EC 5.3.1.9). Catalysed by glucose-6-phosphate isomerase: pgi.
* alpha-D-Glucose 6-phosphate <=> D-Fructose 6-phosphate (R13199, EC 5.3.1.9). Catalysed by glucose-6-phosphate isomerase: pgi.
* D-Glucose 1-phosphate <=> D-Glucose 6-phosphate (R08639, EC 5.4.2.2). Catalysed by phosphoglucomutase: LLE53_013310.
* D-Glucose 6-phosphate <=> D-Glucose. ATP + D-Glucose <=> ADP + D-Glucose 6-phosphate (R00299, EC 2.7.1.2). Catalysed by glucokinase: LLE53_014800.
* D-Glucose 6-phosphate <=> D-Fructose 6-phosphate (R00771, EC 5.3.1.9). Catalysed by glucose-6-phosphate isomerase: pgi.
* 1D-myo-Inositol 3-phosphate <=> myo-Inositol. 1D-myo-Inositol 3-phosphate + H2O <=> myo-Inositol + Orthophosphate (R01187, EC 3.1.3.25). Catalysed by myo-inositol-1(or 4)-monophosphatase: LLE53_001830, LLE53_011170, LLE53_017130.
* myo-Inositol <=> 2,4,6/3,5-Pentahydroxycyclohexanone. myo-Inositol + NAD+ <=> 2,4,6/3,5-Pentahydroxycyclohexanone + NADH + H+ (R01183, EC 1.1.1.18). Catalysed by myo-inositol 2-dehydrogenase / D-chiro-inositol 1-dehydrogenase: iolG (LLE53_000675).
* L-Homoserine <=> O-Succinyl-L-homoserine. Succinyl-CoA + L-Homoserine <=> CoA + O-Succinyl-L-homoserine (R01777, EC 2.3.1.46). Catalysed by homoserine O-acetyltransferase/O-succinyltransferase: LLE53_017740.
* Succinate <=> Succinyl-CoA. ATP + Succinate + CoA <=> ADP + Orthophosphate + Succinyl-CoA (R00405, EC 6.2.1.5). Catalysed by succinyl-CoA synthetase alpha subunit: sucD (LLE53_015620), sucD (LLE53_019760), sucD (LLE53_019800); succinyl-CoA synthetase beta subunit: sucC (LLE53_015615), sucC (LLE53_019765), sucC (LLE53_019795).
* Succinate <=> Fumarate. Quinone + Succinate <=> Hydroquinone + Fumarate (R02164, EC 1.3.5.1). Catalysed by succinate dehydrogenase flavoprotein subunit: sdhA (LLE53_015755); succinate dehydrogenase iron-sulfur subunit: LLE53_015760; succinate dehydrogenase membrane anchor subunit: sdhD (LLE53_015750).
* Penicillin <=> 6-Aminopenicillanate. Penicillin + H2O <=> Carboxylate + 6-Aminopenicillanate (R02170, EC 3.5.1.11). Catalysed by penicillin G amidase: LLE53_003235.
* Penicillin <=> Penicilloic acid. Penicillin + H2O <=> Penicilloic acid (R06363, EC 3.5.2.6). Catalysed by beta-lactamase class A: bla (LLE53_004385), bla (LLE53_009210).
* Fe-coproporphyrin III <=> Coproporphyrin III. Fe-coproporphyrin III + 2 H+ <=> Coproporphyrin III + Fe2+ (R11329, EC 4.99.1.9). Catalysed by protoporphyrin/coproporphyrin ferrochelatase: hemH.
* Aminofructose 6-phosphate <=> Iminoerythrose 4-phosphate. Aminofructose 6-phosphate + D-Ribose 5-phosphate <=> Iminoerythrose 4-phosphate + Sedoheptulose 7-phosphate (R06590, EC 2.2.1.1). Catalysed by transketolase: tkt.
* IMP <=> 1-(5'-Phosphoribosyl)-5-formamido-4-imidazolecarboxamide. IMP + H2O <=> 1-(5'-Phosphoribosyl)-5-formamido-4-imidazolecarboxamide (R01127, EC 3.5.4.10). Catalysed by phosphoribosylaminoimidazolecarboxamide formyltransferase / IMP cyclohydrolase: purH (LLE53_016040).
* Xanthosine 5'-phosphate <=> Xanthine. Xanthosine 5'-phosphate + Diphosphate <=> Xanthine + 5-Phospho-alpha-D-ribose 1-diphosphate (R02142, EC 2.4.2.22, 2.4.2.8). Catalysed by hypoxanthine phosphoribosyltransferase: hpt (LLE53_017790); xanthine phosphoribosyltransferase: gpt (LLE53_004190).
* Xanthosine 5'-phosphate <=> Xanthosine. Xanthosine 5'-phosphate + H2O <=> Xanthosine + Orthophosphate (R02719, EC 3.1.3.5). Catalysed by 5'/3'-nucleotidase: surE (LLE53_004920).
* Sulfate <=> Adenylyl sulfate. ATP + Sulfate <=> Diphosphate + Adenylyl sulfate (R00529, EC 2.7.7.4). Catalysed by bifunctional enzyme CysN/CysC: cysN (LLE53_010060); sulfate adenylyltransferase subunit 2: cysD (LLE53_010065).
* Ethanol <=> Acetaldehyde. Ethanol + NAD+ <=> Acetaldehyde + NADH + H+ (R00754, EC 1.1.1.1). Catalysed by S-(hydroxymethyl)glutathione dehydrogenase / alcohol dehydrogenase: LLE53_013280.
* 5-Phosphoribosylamine <=> 5-Phospho-alpha-D-ribose 1-diphosphate. 5-Phosphoribosylamine + Diphosphate + L-Glutamate <=> L-Glutamine + 5-Phospho-alpha-D-ribose 1-diphosphate + H2O (R01072, EC 2.4.2.14). Catalysed by amidophosphoribosyltransferase: purF (LLE53_008635).
* L-Leucine <=> 4-Methyl-2-oxopentanoate. L-Leucine + 2-Oxoglutarate <=> 4-Methyl-2-oxopentanoate + L-Glutamate (R01090, EC 2.6.1.42). Catalysed by branched-chain amino acid aminotransferase: LLE53_001335.
* Butanoyl-CoA <=> Crotonoyl-CoA. Butanoyl-CoA + FAD <=> FADH2 + Crotonoyl-CoA (R01175, EC 1.3.8.7). Catalysed by acyl-CoA dehydrogenase: LLE53_006935, LLE53_023805.
* beta-D-Glucose <=> beta-D-Glucose 6-phosphate. ATP + beta-D-Glucose <=> ADP + beta-D-Glucose 6-phosphate (R01600, EC 2.7.1.2). Catalysed by glucokinase: LLE53_014800.
* Apo-[acyl-carrier protein] <=> Acyl-carrier protein. CoA + Apo-[acyl-carrier protein] <=> Adenosine 3',5'-bisphosphate + Acyl-carrier protein (R01625, EC 2.7.8.7). Catalysed by holo-[acyl-carrier protein] synthase: acpS (LLE53_008910).
* alpha-D-Glucose <=> alpha-D-Glucose 6-phosphate. ATP + alpha-D-Glucose <=> ADP + alpha-D-Glucose 6-phosphate (R01786, EC 2.7.1.2). Catalysed by glucokinase: LLE53_014800.
* (S)-3-Hydroxybutanoyl-CoA <=> Crotonoyl-CoA. (S)-3-Hydroxybutanoyl-CoA <=> Crotonoyl-CoA + H2O (R03026, EC 4.2.1.17). Catalysed by enoyl-CoA hydratase: LLE53_023780.
* (S)-2-Methylbutanoyl-CoA <=> 2-Methylbut-2-enoyl-CoA. (S)-2-Methylbutanoyl-CoA + Acceptor <=> 2-Methylbut-2-enoyl-CoA + Reduced acceptor (R03172, EC 1.3.8.7). Catalysed by acyl-CoA dehydrogenase: LLE53_006935, LLE53_023805.
* 5-Phosphoribosylamine <=> 5'-Phosphoribosylglycinamide. ATP + 5-Phosphoribosylamine + Glycine <=> ADP + Orthophosphate + 5'-Phosphoribosylglycinamide (R04144, EC 6.3.4.13). Catalysed by phosphoribosylamine---glycine ligase: purD (LLE53_010605).
* 5'-Phosphoribosylglycinamide <=> 5'-Phosphoribosyl-N-formylglycinamide. 10-Formyltetrahydrofolate + 5'-Phosphoribosylglycinamide <=> Tetrahydrofolate + 5'-Phosphoribosyl-N-formylglycinamide (R04325, EC 2.1.2.2). Catalysed by phosphoribosylglycinamide formyltransferase 1: purN (LLE53_008385).
* 5'-Phosphoribosyl-N-formylglycinamide <=> 2-(Formamido)-N1-(5'-phosphoribosyl)acetamidine. ATP + 5'-Phosphoribosyl-N-formylglycinamide + L-Glutamine + H2O <=> ADP + Orthophosphate + 2-(Formamido)-N1-(5'-phosphoribosyl)acetamidine + L-Glutamate (R04463, EC 6.3.5.3). Catalysed by phosphoribosylformylglycinamidine synthase subunit PurS: purS (LLE53_003695); phosphoribosylformylglycinamidine synthase subunit PurQ / glutaminase: purQ; phosphoribosylformylglycinamidine synthase subunit PurL: purL (LLE53_003660).
* 2-(Formamido)-N1-(5'-phosphoribosyl)acetamidine <=> Aminoimidazole ribotide. ATP + 2-(Formamido)-N1-(5'-phosphoribosyl)acetamidine <=> ADP + Orthophosphate + Aminoimidazole ribotide (R04208, EC 6.3.3.1). Catalysed by phosphoribosylformylglycinamidine cyclo-ligase: purM (LLE53_008380).
* 1-(5-Phospho-D-ribosyl)-5-amino-4-imidazolecarboxylate <=> 1-(5'-Phosphoribosyl)-5-amino-4-(N-succinocarboxamide)-imidazole. ATP + 1-(5-Phospho-D-ribosyl)-5-amino-4-imidazolecarboxylate + L-Aspartate <=> ADP + Orthophosphate + 1-(5'-Phosphoribosyl)-5-amino-4-(N-succinocarboxamide)-imidazole (R04591, EC 6.3.2.6). Catalysed by phosphoribosylaminoimidazole-succinocarboxamide synthase: LLE53_003700.
* 1-(5'-Phosphoribosyl)-5-amino-4-(N-succinocarboxamide)-imidazole <=> 1-(5'-Phosphoribosyl)-5-amino-4-imidazolecarboxamide. 1-(5'-Phosphoribosyl)-5-amino-4-(N-succinocarboxamide)-imidazole <=> Fumarate + 1-(5'-Phosphoribosyl)-5-amino-4-imidazolecarboxamide (R04559, EC 4.3.2.2). Catalysed by adenylosuccinate lyase: purB (LLE53_003725).
* 1-(5'-Phosphoribosyl)-5-amino-4-imidazolecarboxamide <=> 1-(5'-Phosphoribosyl)-5-formamido-4-imidazolecarboxamide. 10-Formyltetrahydrofolate + 1-(5'-Phosphoribosyl)-5-amino-4-imidazolecarboxamide <=> Tetrahydrofolate + 1-(5'-Phosphoribosyl)-5-formamido-4-imidazolecarboxamide (R04560, EC 2.1.2.3). Catalysed by phosphoribosylaminoimidazolecarboxamide formyltransferase / IMP cyclohydrolase: purH.
* (2S,3S)-3-Hydroxy-2-methylbutanoyl-CoA <=> 2-Methylbut-2-enoyl-CoA. (2S,3S)-3-Hydroxy-2-methylbutanoyl-CoA <=> 2-Methylbut-2-enoyl-CoA + H2O (R04204, EC 4.2.1.17). Catalysed by enoyl-CoA hydratase: LLE53_023780.
* 2-Octaprenyl-3-methyl-5-hydroxy-6-methoxy-1,4-benzoquinone <=> Ubiquinone-8. 2-Octaprenyl-3-methyl-5-hydroxy-6-methoxy-1,4-benzoquinone + S-Adenosyl-L-methionine <=> Ubiquinone-8 + S-Adenosyl-L-homocysteine (R05614, EC 2.1.1.64). Catalysed by 2-polyprenyl-6-hydroxyphenyl methylase / 3-demethylubiquinone-9 3-methyltransferase: ubiG.
* UDP-glucose <=> D-Glucose 1-phosphate. UTP + D-Glucose 1-phosphate <=> Diphosphate + UDP-glucose (R00289, EC 2.7.7.9). Catalysed by UTP--glucose-1-phosphate uridylyltransferase: galU (LLE53_000245).
* (S)-3-Methyl-2-oxopentanoic acid + Enzyme N6-(lipoyl)lysine <=> [Dihydrolipoyllysine-residue (2-methylpropanoyl)transferase] S-(2-methylbutanoyl)dihydrolipoyllysine + CO2 (R04225, EC 1.2.4.4). Catalysed by 2-oxoisovalerate dehydrogenase E1 component subunit alpha: LLE53_007140.
* Enzyme N6-(dihydrolipoyl)lysine + NAD+ <=> Enzyme N6-(lipoyl)lysine + NADH + H+ (R07618, EC 1.8.1.4). Catalysed by dihydrolipoyl dehydrogenase: lpdA.

Other genes on the map:
* ppdK (LLE53_010255): pyruvate, orthophosphate dikinase [K01006; EC 2.7.9.1]
* plsX (LLE53_007995): phosphate acyltransferase [K03621; EC 2.3.1.274]
* aguB (LLE53_022555): N-carbamoylputrescine amidase [K12251; EC 3.5.1.53]

Modules complete in this genome:
* Valine/isoleucine biosynthesis, pyruvate => valine / 2-oxobutanoate => isoleucine (M00019)
* Cysteine biosynthesis, serine => cysteine (M00021)
* Shikimate pathway, phosphoenolpyruvate + erythrose-4P => chorismate (M00022)
* Tryptophan biosynthesis, chorismate => tryptophan (M00023)
* Histidine biosynthesis, PRPP => histidine (M00026)
* Glyoxylate cycle (M00012)
* Leucine biosynthesis, 2-oxoisovalerate => 2-oxoisocaproate (M00432)
* dTDP-L-Rha biosynthesis, Glc-1P => dTDP-L-Rha (M00793)
